# Cardiolipin Biosynthesis CL(8:0/8:0/15:0/i-18:0) (SMP0345753)

Organism: Mus musculus
Category: Metabolite Pathway / Metabolic

## Summary
Cardiolipin (CL) is an important component of the inner mitochondrial membrane where it constitutes about 20% of the total lipid composition. It is essential for the optimal function of numerous enzymes that are involved in mitochondrial energy metabolism (Wikipedia). Cardiolipin biosynthesis occurs mainly in the mitochondria, but there also exists an alternative synthesis route for CDP-diacylglycerol that takes place in the endoplasmic reticulum. This second route may supplement this pathway. All membrane-localized enzymes are coloured dark green in the image. First, dihydroxyacetone phosphate (or glycerone phosphate) from glycolysis is used by the cytosolic enzyme glycerol-3-phosphate dehydrogenase [NAD(+)] to synthesize sn-glycerol 3-phosphate. Second, the mitochondrial outer membrane enzyme glycerol-3-phosphate acyltransferase esterifies an acyl-group to the sn-1 position of sn-glycerol 3-phosphate to form 1-acyl-sn-glycerol 3-phosphate (lysophosphatidic acid or LPA). Third, the enzyme 1-acyl-sn-glycerol-3-phosphate acyltransferase converts LPA into phosphatidic acid (PA or 1,2-diacyl-sn-glycerol 3-phosphate) by esterifying an acyl-group to the sn-2 position of the glycerol backbone. PA is then transferred to the inner mitochondrial membrane to continue cardiolipin synthesis. Fourth, magnesium-dependent phosphatidate cytidylyltransferase catalyzes the conversion of PA into CDP-diacylglycerol. Fifth, CDP-diacylglycerol--glycerol-3-phosphate 3-phosphatidyltransferase synthesizes phosphatidylglycerophosphate (PGP). Sixth, phosphatidylglycerophosphatase and protein-tyrosine phosphatase dephosphorylates PGP to form phosphatidylglycerol (PG). Last, cardiolipin synthase catalyzes the synthesis of cardiolipin by transferring a phosphatidyl group from a second CDP-diacylglycerol to PG. It requires a divalent metal cation cofactor.

## References
PMID 3027100, PMID 3755721, PMID 3015943, PMID 1721057, PMID 16682971, PMID 16141072